One subsystem of AGORA2 Helicobacter pylori A45, a genome-scale metabolic model of Helicobacter pylori A45, version 2.01: 8 reactions and 8 genes.
Reactions are grouped by the subsystem they have in other AGORA2 strains.

reaction | equation | compartment | EC | gene rule | PMID
Ferrochelatase, Cytosol | Fe2+ + Protoporphyrin => 2 proton + Protoheme | cytoplasm | - | C528_RS14100 | -
glutamate-1-semialdehyde aminotransferase | L-Glutamate 1-semialdehyde <=> 5-Amino-4-oxopentanoate | cytoplasm | 5.4.3.8 | C528_RS12510 | -
Porphobilinogen Synthase | 2 5-Amino-4-oxopentanoate => 2 Water + proton + Porphobilinogen | cytoplasm | 4.2.1.24 | C528_RS11145 | -
Hydroxymethylbilane Synthase | Water + 4 Porphobilinogen => Hydroxymethylbilane + 4 Ammonium | cytoplasm | 2.5.1.61, 4.3.1.8 | C528_RS16215 | -
Uroporphyrinogen-Iii Synthase | Hydroxymethylbilane => Water + Uroporphyrinogen III | cytoplasm | 4.2.1.75 | C528_RS14910 or WP_001917361.1 | -
Uroporphyrinogen Decarboxylase (Uroporphyrinogen Iii) | 4 proton + Uroporphyrinogen III => 4 Carbon dioxide + Coproporphyrinogen III | cytoplasm | 4.1.1.37 | C528_RS10205 | -
Coproporphyrinogen Oxidase (O2 Required) | Coproporphyrinogen III + 2 proton + O2 => 2 Carbon dioxide + 2 Water + Protoporphyrinogen IX | cytoplasm | 1.3.3.3 | C528_RS14920 | -
uroporphyrinogen decarboxylase (uroporphyrinogen I) | UroporphyrinogenI + 4 proton => 4 Carbon dioxide + Coproporphyrinogen I | cytoplasm | 4.1.1.37 | C528_RS10205 | -

Genes: C528_RS14920, C528_RS14100, C528_RS12510, C528_RS16215, C528_RS11145, C528_RS14910, WP_001917361.1, C528_RS10205

Subsystem: Heme synthesis